bin_019 (David-Lee86/min-com-choc): dTDP-L-rhamnose biosynthesis
Organism: an organism or community that the file does not name
5 reactions and 8 genes.

reaction | equation | compartment | EC | gene rule | PMID
alpha-D-Glucose 1-phosphate 1,6-phosphomutase | α-D-glucopyranose 1-phosphate <=> D-glucopyranose 6-phosphate | cytosol | - | (bin_019_contig1_153837_155153_-) or (bin_019_contig1_155171_155476_-) or (bin_019_contig14_23_316_-) | -
dTTP:alpha-D-glucose-1-phosphate thymidylyltransferase | dTTP + α-D-glucopyranose 1-phosphate + H+ => dTDP-α-D-glucose + diphosphate | cytosol | - | bin_019_contig8_115244_116113_- | -
dTDPglucose 4,6-hydro-lyase | dTDP-α-D-glucose => H2O + dTDP-4-dehydro-6-deoxy-α-D-glucopyranose | cytosol | - | bin_019_contig8_116134_117195_- | -
dTDP-4-dehydro-6-deoxy-D-glucose 3,5-epimerase | dTDP-4-dehydro-6-deoxy-α-D-glucopyranose => dTDP-4-dehydro-β-L-rhamnose | cytosol | - | (bin_019_contig8_30715_31092_-) or (bin_019_contig8_114709_115242_-) | -
dTDP-6-deoxy-L-mannose:NADP+ 4-oxidoreductase | dTDP-4-dehydro-β-L-rhamnose + NADPH + H+ => dTDP-β-L-rhamnose + NADP+ | cytosol | - | bin_019_contig8_105246_106097_- | -

Genes: bin_019_contig1_153837_155153_-, bin_019_contig1_155171_155476_-, bin_019_contig14_23_316_-, bin_019_contig8_116134_117195_-, bin_019_contig8_115244_116113_-, bin_019_contig8_30715_31092_-, bin_019_contig8_114709_115242_-, bin_019_contig8_105246_106097_-